Pentose phosphate pathway in Streptococcus sp. FDAARGOS_522
Subsystem of 2420310.3 (emmamglass/Bacterial_Pathogens_GENRE_Database), a genome-scale metabolic model of Streptococcus sp. FDAARGOS_522. It holds 18 reactions and 31 genes.
The model file names no subsystems; reactions are grouped by the subsystem or pathway that their identifiers have in BiGG, VMH, KEGG or MetaCyc, so a group may be only a fragment of its pathway.
The model names genes by KEGG entries, such as stur:STURON_00823. These are probably homologs, not this organism's own genes.

1. Phosphoglucomutase (rxn34262_c), EC 5.4.2.2, 5.4.2.7
   Ribose 1-phosphate <=> alpha-D-Ribose 5-phosphate  (cytosol)
   Genes: stur:STURON_00823 or sagm:BSA_11390 or sag:SAG1182

2. Transketolase (rxn34273_c), EC 2.2.1.1
   D-Xylulose5-phosphate + alpha-D-Ribose 5-phosphate <=> Glyceraldehyde3-phosphate + Sedoheptulose7-phosphate  (cytosol)
   Genes: sak:SAK_0350 or sag:SAG0200 or sag:SAG0199 or apv:Apar_0129 or sak:SAK_1756

3. D-Fructose 6-phosphate:D-glyceraldehyde-3-phosphate glycolaldehyde transferase (rxn27536_c), EC 2.2.1.1
   D-Xylulose5-phosphate + D-Erythrose4-phosphate <=> 6-O-phosphonato-beta-D-fructofuranose + Glyceraldehyde3-phosphate  (cytosol)
   Genes: sak:SAK_0350 or sag:SAG0200 or sag:SAG0199 or apv:Apar_0129 or sak:SAK_1756

4. Transaldolase (rxn33318_c), EC 2.2.1.2
   Glyceraldehyde3-phosphate + Sedoheptulose7-phosphate <=> D-fructose-6-phosphate + D-Erythrose4-phosphate  (cytosol)
   Genes: sda:GGS_0176 or sak:SAK_1757 or sag:SAG1809

5. 2-Dehydro-3-Deoxy-D-Gluconate-6-Phosphate D-Glyceraldehyde-3-Phosphate-Lyase (rxn03884_c), EC 4.1.2.-, 4.1.2.14
   2-Keto-3-deoxy-6-phosphogluconate <=> Pyruvate + Glyceraldehyde3-phosphate  (cytosol)
   Genes: sags:SaSA20_1561 or sagm:BSA_7900

6. 2-Deoxy-D-Ribose-5-Phosphate Acetaldehyde-Lyase (D-Glyceraldehyde-3-Phosphate-Forming) (rxn00784_c), EC 4.1.2.4
   deoxyribose-5-phosphate <=> Acetaldehyde + Glyceraldehyde3-phosphate  (cytosol)
   Genes: sag:SAG2070

7. D-Arabino-Hex-3-Ulose-6-Phosphate Isomerase (rxn16622_c), EC 5.3.1.27
   D-arabino-6-Phospho-hex-3-ulose <=> 6-O-phosphonato-beta-D-fructofuranose  (cytosol)
   Genes: mst:Msp_0247

8. Ribokinase (rxn33469_c), EC 2.7.1.15
   D-Ribose + ATP <=> ADP + H+ + ribose-5-phosphate  (cytosol)
   Genes: pvg:CRN77_11395 or sag:SAG0118 or mbj:KQ51_01759 or thq:T2812B_09120

9. 5-phosphoribose isomerase (rxn38284_c), EC 5.3.1.6
   ribose-5-phosphate <=> D-Ribulose5-phosphate  (cytosol)
   Genes: sag:SAG1183 or sde:Sde_0612

10. Phosphogluconate Dehydrogenase (Decarboxylating) (rxn38009_c), EC 1.1.1.351, 1.1.1.44
   6-Phospho-D-gluconate + NADP <=> D-Ribulose5-phosphate + NADPH + CO2  (cytosol)
   Genes: snu:SPNA45_01674

11. Erythrose-4-Phosphate Epimerase (rxn28146_c), EC 5.1.3.1
   D-Ribulose5-phosphate <=> D-Xylulose5-phosphate  (cytosol)
   Genes: sak:SAK_1798

12. D-Xylulose 5-Phosphate D-Glyceraldehyde-3-Phosphate-Lyase (Adding Phosphate; Acetyl-Phosphate-Forming) (rxn01187_c), EC 4.1.2.22, 4.1.2.9
   Phosphate + D-Xylulose5-phosphate => H2O + Glyceraldehyde3-phosphate + Acetylphosphate  (cytosol)
   Genes: sagm:BSA_18700

13. 5-phosphoribose pyrophosphorylase (rxn38273_c), EC 2.7.6.1
   ATP + ribose-5-phosphate <=> AMP + H+ + PRPP  (cytosol)
   Genes: sag:SAG1097 or sag:SAG0018

14. ATP:(R)-glycerate 2-phosphotransferase (rxn27876_c), EC 2.7.1.-, 2.7.1.165, 2.7.1.31
   Glycerate + ATP <=> 2-Phospho-D-glycerate + ADP + H+  (cytosol)
   Genes: sag:SAG0793 or caer:CSV91_07250

15. ATP:2-dehydro-3-deoxy-D-gluconate 6-phosphotransferase (rxn15220_c), EC 2.7.1.45
   ATP + 2-keto-3-deoxygluconate <=> 2-Dehydro-3-deoxy-D-galactonate 6-phosphate + ADP + H+  (cytosol)
   Genes: sak:SAK_0823 or sagm:BSA_19240

16. Gluconokinase (rxn34226_c), EC 2.7.1.12
   GLCN + ATP <=> ADP + H+ + 6-Phospho-D-gluconate  (cytosol)
   Genes: sfc:Spiaf_2196

17. 2-Deoxy-D-ribose 1-phosphate 1,5-phosphomutase (rxn01986_c), EC 5.4.2.7
   deoxyribose-1-phosphate <=> deoxyribose-5-phosphate  (cytosol)
   Genes: sag:SAG1182

18. Deoxyribokinase (rxn01987_c), EC 2.7.1.15
   deoxyribose-5-phosphate + ADP + H+ <=> Thyminose + ATP  (cytosol)
   Genes: pvg:CRN77_11395 or sag:SAG0118 or mbj:KQ51_01759 or thq:T2812B_09120

Genes: stur:STURON_00823, sagm:BSA_11390, sag:SAG1182, sak:SAK_0350, sag:SAG0200, sag:SAG0199, apv:Apar_0129, sak:SAK_1756, sda:GGS_0176, sak:SAK_1757, sag:SAG1809, snu:SPNA45_01674, pvg:CRN77_11395, sag:SAG0118, mbj:KQ51_01759, thq:T2812B_09120, sag:SAG0793, caer:CSV91_07250, sag:SAG1183, sde:Sde_0612, mst:Msp_0247, sags:SaSA20_1561, sagm:BSA_7900, sag:SAG2070, sag:SAG1097, sag:SAG0018, sagm:BSA_18700, sak:SAK_0823, sagm:BSA_19240, sfc:Spiaf_2196, sak:SAK_1798